# Fatty acid metabolism - Klebsiella pneumoniae 34618
KEGG pathway kpnu01212
Organism: Klebsiella pneumoniae 34618 (Prokaryotes > Bacteria > Enterobacteria > Klebsiella)
The steps and any description are KEGG's general ones. This genome's genes are matched to them by orthology.
Class: Pathway map

[Fatty acid biosynthesis, elongation (module M00083, complete in this genome)]
1) Acetyl-[acyl-carrier protein] + Malonyl-[acyl-carrier protein] => Acetoacetyl-[acp]. Acetyl-[acyl-carrier protein] + Malonyl-[acyl-carrier protein] <=> Acetoacetyl-[acp] + CO2 + Acyl-carrier protein (R04355, EC 2.3.1.179, 2.3.1.41). Catalysed by 3-oxoacyl-[acyl-carrier-protein] synthase I: LI86_07500; 3-oxoacyl-[acyl-carrier-protein] synthase II: LI86_12565, LI86_16605.
2) Acetoacetyl-[acp] => (3R)-3-Hydroxybutanoyl-[acyl-carrier protein]. (3R)-3-Hydroxybutanoyl-[acyl-carrier protein] + NADP+ <=> Acetoacetyl-[acp] + NADPH + H+ (R04533, EC 1.1.1.100). Catalysed by 3-oxoacyl-[acyl-carrier protein] reductase: LI86_13010, fabG (LI86_16615), LI86_19005, LI86_21360.
3) (3R)-3-Hydroxybutanoyl-[acyl-carrier protein] => But-2-enoyl-[acyl-carrier protein]. (3R)-3-Hydroxybutanoyl-[acyl-carrier protein] <=> But-2-enoyl-[acyl-carrier protein] + H2O (R04428, EC 4.2.1.59). Catalysed by 3-hydroxyacyl-[acyl-carrier protein] dehydratase / trans-2-decenoyl-[acyl-carrier protein] isomerase: LI86_17135; 3-hydroxyacyl-[acyl-carrier-protein] dehydratase: LI86_21720.
4) But-2-enoyl-[acyl-carrier protein] => Butyryl-[acp]. Butyryl-[acp] + NAD+ <=> But-2-enoyl-[acyl-carrier protein] + NADH + H+ (R04429, EC 1.3.1.9). Catalysed by enoyl-[acyl-carrier protein] reductase I: LI86_15540. Alternatively: Butyryl-[acp] + NADP+ <=> But-2-enoyl-[acyl-carrier protein] + NADPH + H+ (R04430, EC 1.3.1.10). Catalysed by enoyl-[acyl-carrier protein] reductase I: LI86_15540.
5) Butyryl-[acp] + Malonyl-[acyl-carrier protein] => 3-Oxohexanoyl-[acp]. Butyryl-[acp] + Malonyl-[acyl-carrier protein] <=> 3-Oxohexanoyl-[acp] + CO2 + Acyl-carrier protein (R04952, EC 2.3.1.179, 2.3.1.41). Catalysed by 3-oxoacyl-[acyl-carrier-protein] synthase I: LI86_07500; 3-oxoacyl-[acyl-carrier-protein] synthase II: LI86_12565, LI86_16605.
6) 3-Oxohexanoyl-[acp] => (3R)-3-Hydroxyhexanoyl-[acyl-carrier protein]. (3R)-3-Hydroxyhexanoyl-[acyl-carrier protein] + NADP+ <=> 3-Oxohexanoyl-[acp] + NADPH + H+ (R04953, EC 1.1.1.100). Catalysed by 3-oxoacyl-[acyl-carrier protein] reductase: LI86_13010, fabG, LI86_19005, LI86_21360.
7) (3R)-3-Hydroxyhexanoyl-[acyl-carrier protein] => trans-Hex-2-enoyl-[acp]. (3R)-3-Hydroxyhexanoyl-[acyl-carrier protein] <=> trans-Hex-2-enoyl-[acp] + H2O (R04954, EC 4.2.1.59). Catalysed by 3-hydroxyacyl-[acyl-carrier protein] dehydratase / trans-2-decenoyl-[acyl-carrier protein] isomerase: LI86_17135; 3-hydroxyacyl-[acyl-carrier-protein] dehydratase: LI86_21720.
8) trans-Hex-2-enoyl-[acp] => Hexanoyl-[acp]. Hexanoyl-[acp] + NAD+ <=> trans-Hex-2-enoyl-[acp] + NADH + H+ (R04955, EC 1.3.1.9). Catalysed by enoyl-[acyl-carrier protein] reductase I: LI86_15540. Alternatively: Hexanoyl-[acp] + NADP+ <=> trans-Hex-2-enoyl-[acp] + NADPH + H+ (R04956, EC 1.3.1.10). Catalysed by enoyl-[acyl-carrier protein] reductase I: LI86_15540.
9) Hexanoyl-[acp] + Malonyl-[acyl-carrier protein] => 3-Oxooctanoyl-[acp]. Hexanoyl-[acp] + Malonyl-[acyl-carrier protein] <=> 3-Oxooctanoyl-[acp] + CO2 + Acyl-carrier protein (R04957, EC 2.3.1.179, 2.3.1.41). Catalysed by 3-oxoacyl-[acyl-carrier-protein] synthase I: LI86_07500; 3-oxoacyl-[acyl-carrier-protein] synthase II: LI86_12565, LI86_16605.
10) 3-Oxooctanoyl-[acp] => (3R)-3-Hydroxyoctanoyl-[acyl-carrier protein]. (3R)-3-Hydroxyoctanoyl-[acyl-carrier protein] + NADP+ <=> 3-Oxooctanoyl-[acp] + NADPH + H+ (R04536, EC 1.1.1.100). Catalysed by 3-oxoacyl-[acyl-carrier protein] reductase: LI86_13010, fabG, LI86_19005, LI86_21360.
11) (3R)-3-Hydroxyoctanoyl-[acyl-carrier protein] => trans-Oct-2-enoyl-[acp]. (3R)-3-Hydroxyoctanoyl-[acyl-carrier protein] <=> trans-Oct-2-enoyl-[acp] + H2O (R04537, EC 4.2.1.59). Catalysed by 3-hydroxyacyl-[acyl-carrier protein] dehydratase / trans-2-decenoyl-[acyl-carrier protein] isomerase: LI86_17135; 3-hydroxyacyl-[acyl-carrier-protein] dehydratase: LI86_21720.
12) trans-Oct-2-enoyl-[acp] => Octanoyl-[acp]. Octanoyl-[acp] + NAD+ <=> trans-Oct-2-enoyl-[acp] + NADH + H+ (R04958, EC 1.3.1.9). Catalysed by enoyl-[acyl-carrier protein] reductase I: LI86_15540. Alternatively: Octanoyl-[acp] + NADP+ <=> trans-Oct-2-enoyl-[acp] + NADPH + H+ (R04959, EC 1.3.1.10). Catalysed by enoyl-[acyl-carrier protein] reductase I: LI86_15540.
13) Octanoyl-[acp] + Malonyl-[acyl-carrier protein] => 3-Oxodecanoyl-[acp]. Octanoyl-[acp] + Malonyl-[acyl-carrier protein] <=> 3-Oxodecanoyl-[acp] + CO2 + Acyl-carrier protein (R04960, EC 2.3.1.179, 2.3.1.41). Catalysed by 3-oxoacyl-[acyl-carrier-protein] synthase I: LI86_07500; 3-oxoacyl-[acyl-carrier-protein] synthase II: LI86_12565, LI86_16605.
14) 3-Oxodecanoyl-[acp] => (3R)-3-Hydroxydecanoyl-[acyl-carrier protein]. (3R)-3-Hydroxydecanoyl-[acyl-carrier protein] + NADP+ <=> 3-Oxodecanoyl-[acp] + NADPH (R04534, EC 1.1.1.100). Catalysed by 3-oxoacyl-[acyl-carrier protein] reductase: LI86_13010, fabG, LI86_19005, LI86_21360.
15) (3R)-3-Hydroxydecanoyl-[acyl-carrier protein] => trans-Dec-2-enoyl-[acp]. (3R)-3-Hydroxydecanoyl-[acyl-carrier protein] <=> trans-Dec-2-enoyl-[acp] + H2O (R04535, EC 4.2.1.59). Catalysed by 3-hydroxyacyl-[acyl-carrier protein] dehydratase / trans-2-decenoyl-[acyl-carrier protein] isomerase: LI86_17135; 3-hydroxyacyl-[acyl-carrier-protein] dehydratase: LI86_21720.
16) trans-Dec-2-enoyl-[acp] => Decanoyl-[acp]. Decanoyl-[acp] + NAD+ <=> trans-Dec-2-enoyl-[acp] + NADH + H+ (R04961, EC 1.3.1.9). Catalysed by enoyl-[acyl-carrier protein] reductase I: LI86_15540. Alternatively: Decanoyl-[acp] + NADP+ <=> trans-Dec-2-enoyl-[acp] + NADPH + H+ (R04962, EC 1.3.1.10). Catalysed by enoyl-[acyl-carrier protein] reductase I: LI86_15540.
17) Decanoyl-[acp] + Malonyl-[acyl-carrier protein] => 3-Oxododecanoyl-[acp]. Decanoyl-[acp] + Malonyl-[acyl-carrier protein] <=> 3-Oxododecanoyl-[acp] + CO2 + Acyl-carrier protein (R04963, EC 2.3.1.179, 2.3.1.41). Catalysed by 3-oxoacyl-[acyl-carrier-protein] synthase I: LI86_07500; 3-oxoacyl-[acyl-carrier-protein] synthase II: LI86_12565, LI86_16605.
18) 3-Oxododecanoyl-[acp] => (3R)-3-Hydroxydodecanoyl-[acyl-carrier protein]. (3R)-3-Hydroxydodecanoyl-[acyl-carrier protein] + NADP+ <=> 3-Oxododecanoyl-[acp] + NADPH + H+ (R04964, EC 1.1.1.100). Catalysed by 3-oxoacyl-[acyl-carrier protein] reductase: LI86_13010, fabG, LI86_19005, LI86_21360.
19) (3R)-3-Hydroxydodecanoyl-[acyl-carrier protein] => trans-Dodec-2-enoyl-[acp]. (3R)-3-Hydroxydodecanoyl-[acyl-carrier protein] <=> trans-Dodec-2-enoyl-[acp] + H2O (R04965, EC 4.2.1.59). Catalysed by 3-hydroxyacyl-[acyl-carrier protein] dehydratase / trans-2-decenoyl-[acyl-carrier protein] isomerase: LI86_17135; 3-hydroxyacyl-[acyl-carrier-protein] dehydratase: LI86_21720.
20) trans-Dodec-2-enoyl-[acp] => Dodecanoyl-[acyl-carrier protein]. Dodecanoyl-[acyl-carrier protein] + NAD+ <=> trans-Dodec-2-enoyl-[acp] + NADH + H+ (R04724, EC 1.3.1.9). Catalysed by enoyl-[acyl-carrier protein] reductase I: LI86_15540. Alternatively: Dodecanoyl-[acyl-carrier protein] + NADP+ <=> trans-Dodec-2-enoyl-[acp] + NADPH + H+ (R04725, EC 1.3.1.10). Catalysed by enoyl-[acyl-carrier protein] reductase I: LI86_15540.
21) Dodecanoyl-[acyl-carrier protein] + Malonyl-[acyl-carrier protein] => 3-Oxotetradecanoyl-[acp]. Dodecanoyl-[acyl-carrier protein] + Malonyl-[acyl-carrier protein] <=> 3-Oxotetradecanoyl-[acp] + CO2 + Acyl-carrier protein (R04726, EC 2.3.1.179, 2.3.1.41). Catalysed by 3-oxoacyl-[acyl-carrier-protein] synthase I: LI86_07500; 3-oxoacyl-[acyl-carrier-protein] synthase II: LI86_12565, LI86_16605.
22) 3-Oxotetradecanoyl-[acp] => (3R)-3-Hydroxytetradecanoyl-[acyl-carrier protein]. (3R)-3-Hydroxytetradecanoyl-[acyl-carrier protein] + NADP+ <=> 3-Oxotetradecanoyl-[acp] + NADPH + H+ (R04566, EC 1.1.1.100). Catalysed by 3-oxoacyl-[acyl-carrier protein] reductase: LI86_13010, fabG, LI86_19005, LI86_21360.
23) (3R)-3-Hydroxytetradecanoyl-[acyl-carrier protein] => trans-Tetradec-2-enoyl-[acp]. (3R)-3-Hydroxytetradecanoyl-[acyl-carrier protein] <=> trans-Tetradec-2-enoyl-[acp] + H2O (R04568, EC 4.2.1.59). Catalysed by 3-hydroxyacyl-[acyl-carrier protein] dehydratase / trans-2-decenoyl-[acyl-carrier protein] isomerase: LI86_17135; 3-hydroxyacyl-[acyl-carrier-protein] dehydratase: LI86_21720.
24) trans-Tetradec-2-enoyl-[acp] => Tetradecanoyl-[acp]. Tetradecanoyl-[acp] + NAD+ <=> trans-Tetradec-2-enoyl-[acp] + NADH + H+ (R04966, EC 1.3.1.9). Catalysed by enoyl-[acyl-carrier protein] reductase I: LI86_15540. Alternatively: Tetradecanoyl-[acp] + NADP+ <=> trans-Tetradec-2-enoyl-[acp] + NADPH + H+ (R04967, EC 1.3.1.10). Catalysed by enoyl-[acyl-carrier protein] reductase I: LI86_15540.
25) Tetradecanoyl-[acp] + Malonyl-[acyl-carrier protein] => 3-Oxohexadecanoyl-[acp]. Tetradecanoyl-[acp] + Malonyl-[acyl-carrier protein] <=> 3-Oxohexadecanoyl-[acp] + CO2 + Acyl-carrier protein (R04968, EC 2.3.1.179, 2.3.1.41). Catalysed by 3-oxoacyl-[acyl-carrier-protein] synthase I: LI86_07500; 3-oxoacyl-[acyl-carrier-protein] synthase II: LI86_12565, LI86_16605.
26) 3-Oxohexadecanoyl-[acp] => (3R)-3-Hydroxypalmitoyl-[acyl-carrier protein]. (3R)-3-Hydroxypalmitoyl-[acyl-carrier protein] + NADP+ <=> 3-Oxohexadecanoyl-[acp] + NADPH + H+ (R04543, EC 1.1.1.100). Catalysed by 3-oxoacyl-[acyl-carrier protein] reductase: LI86_13010, fabG, LI86_19005, LI86_21360.
27) (3R)-3-Hydroxypalmitoyl-[acyl-carrier protein] => trans-Hexadec-2-enoyl-[acp]. (3R)-3-Hydroxypalmitoyl-[acyl-carrier protein] <=> trans-Hexadec-2-enoyl-[acp] + H2O (R04544, EC 4.2.1.59). Catalysed by 3-hydroxyacyl-[acyl-carrier protein] dehydratase / trans-2-decenoyl-[acyl-carrier protein] isomerase: LI86_17135; 3-hydroxyacyl-[acyl-carrier-protein] dehydratase: LI86_21720.
28) trans-Hexadec-2-enoyl-[acp] => Hexadecanoyl-[acp]. Hexadecanoyl-[acp] + NAD+ <=> trans-Hexadec-2-enoyl-[acp] + NADH + H+ (R04969, EC 1.3.1.9). Catalysed by enoyl-[acyl-carrier protein] reductase I: LI86_15540. Alternatively: Hexadecanoyl-[acp] + NADP+ <=> trans-Hexadec-2-enoyl-[acp] + NADPH + H+ (R04970, EC 1.3.1.10). Catalysed by enoyl-[acyl-carrier protein] reductase I: LI86_15540.

[beta-Oxidation (module M00087, complete in this genome)]
1) Palmitoyl-CoA => trans-Hexadec-2-enoyl-CoA. Palmitoyl-CoA + FAD <=> trans-Hexadec-2-enoyl-CoA + FADH2 (R01279, EC 1.3.99.-). Catalysed by acyl-CoA dehydrogenase: fadE (LI86_21510).
2) trans-Hexadec-2-enoyl-CoA <=> (S)-3-Hydroxyhexadecanoyl-CoA. (S)-3-Hydroxyhexadecanoyl-CoA <=> trans-Hexadec-2-enoyl-CoA + H2O (R04738, EC 4.2.1.17). Catalysed by enoyl-CoA hydratase: LI86_14255; 3-hydroxyacyl-CoA dehydrogenase / enoyl-CoA hydratase / 3-hydroxybutyryl-CoA epimerase: fadJ (LI86_07450); 3-hydroxyacyl-CoA dehydrogenase / enoyl-CoA hydratase / 3-hydroxybutyryl-CoA epimerase / enoyl-CoA isomerase: fadB (LI86_25560).
3) (S)-3-Hydroxyhexadecanoyl-CoA <=> 3-Oxopalmitoyl-CoA. (S)-3-Hydroxyhexadecanoyl-CoA + NAD+ <=> 3-Oxopalmitoyl-CoA + NADH + H+ (R04737, EC 1.1.1.35). Catalysed by 3-hydroxyacyl-CoA dehydrogenase / enoyl-CoA hydratase / 3-hydroxybutyryl-CoA epimerase: fadJ; 3-hydroxyacyl-CoA dehydrogenase / enoyl-CoA hydratase / 3-hydroxybutyryl-CoA epimerase / enoyl-CoA isomerase: fadB.
4) 3-Oxopalmitoyl-CoA <=> Tetradecanoyl-CoA + Acetyl-CoA. Tetradecanoyl-CoA + Acetyl-CoA <=> CoA + 3-Oxopalmitoyl-CoA (R03991, EC 2.3.1.16). Catalysed by acetyl-CoA acyltransferase: fadI (LI86_07445), fadA (LI86_25565).
5) Tetradecanoyl-CoA => trans-Tetradec-2-enoyl-CoA. Tetradecanoyl-CoA + FAD <=> trans-Tetradec-2-enoyl-CoA + FADH2 (R03990, EC 1.3.99.-). Catalysed by acyl-CoA dehydrogenase: fadE.
6) trans-Tetradec-2-enoyl-CoA <=> (S)-3-Hydroxytetradecanoyl-CoA. (S)-3-Hydroxytetradecanoyl-CoA <=> trans-Tetradec-2-enoyl-CoA + H2O (R04740, EC 4.2.1.17). Catalysed by enoyl-CoA hydratase: LI86_14255; 3-hydroxyacyl-CoA dehydrogenase / enoyl-CoA hydratase / 3-hydroxybutyryl-CoA epimerase: fadJ; 3-hydroxyacyl-CoA dehydrogenase / enoyl-CoA hydratase / 3-hydroxybutyryl-CoA epimerase / enoyl-CoA isomerase: fadB.
7) (S)-3-Hydroxytetradecanoyl-CoA <=> 3-Oxotetradecanoyl-CoA. (S)-3-Hydroxytetradecanoyl-CoA + NAD+ <=> 3-Oxotetradecanoyl-CoA + NADH (R04739, EC 1.1.1.35). Catalysed by 3-hydroxyacyl-CoA dehydrogenase / enoyl-CoA hydratase / 3-hydroxybutyryl-CoA epimerase: fadJ; 3-hydroxyacyl-CoA dehydrogenase / enoyl-CoA hydratase / 3-hydroxybutyryl-CoA epimerase / enoyl-CoA isomerase: fadB.
8) 3-Oxotetradecanoyl-CoA <=> Lauroyl-CoA + Acetyl-CoA. Lauroyl-CoA + Acetyl-CoA <=> CoA + 3-Oxotetradecanoyl-CoA (R03858, EC 2.3.1.16). Catalysed by acetyl-CoA acyltransferase: fadI, fadA.
9) Lauroyl-CoA => 2-trans-Dodecenoyl-CoA. Lauroyl-CoA + FAD <=> 2-trans-Dodecenoyl-CoA + FADH2 (R03857, EC 1.3.99.-). Catalysed by acyl-CoA dehydrogenase: fadE.
10) 2-trans-Dodecenoyl-CoA <=> (S)-3-Hydroxydodecanoyl-CoA. (S)-3-Hydroxydodecanoyl-CoA <=> 2-trans-Dodecenoyl-CoA + H2O (R04170, EC 4.2.1.17). Catalysed by enoyl-CoA hydratase: LI86_14255; 3-hydroxyacyl-CoA dehydrogenase / enoyl-CoA hydratase / 3-hydroxybutyryl-CoA epimerase: fadJ; 3-hydroxyacyl-CoA dehydrogenase / enoyl-CoA hydratase / 3-hydroxybutyryl-CoA epimerase / enoyl-CoA isomerase: fadB.
11) (S)-3-Hydroxydodecanoyl-CoA <=> 3-Oxododecanoyl-CoA. (S)-3-Hydroxydodecanoyl-CoA + NAD+ <=> 3-Oxododecanoyl-CoA + NADH + H+ (R04741, EC 1.1.1.35). Catalysed by 3-hydroxyacyl-CoA dehydrogenase / enoyl-CoA hydratase / 3-hydroxybutyryl-CoA epimerase: fadJ; 3-hydroxyacyl-CoA dehydrogenase / enoyl-CoA hydratase / 3-hydroxybutyryl-CoA epimerase / enoyl-CoA isomerase: fadB.
12) 3-Oxododecanoyl-CoA <=> Decanoyl-CoA + Acetyl-CoA. Decanoyl-CoA + Acetyl-CoA <=> CoA + 3-Oxododecanoyl-CoA (R04742, EC 2.3.1.16). Catalysed by acetyl-CoA acyltransferase: fadI, fadA.
13) Decanoyl-CoA => trans-Dec-2-enoyl-CoA. Decanoyl-CoA + FAD <=> trans-Dec-2-enoyl-CoA + FADH2 (R04754, EC 1.3.99.-). Catalysed by acyl-CoA dehydrogenase: fadE.
14) trans-Dec-2-enoyl-CoA <=> (S)-Hydroxydecanoyl-CoA. (S)-Hydroxydecanoyl-CoA <=> trans-Dec-2-enoyl-CoA + H2O (R04744, EC 4.2.1.17). Catalysed by enoyl-CoA hydratase: LI86_14255; 3-hydroxyacyl-CoA dehydrogenase / enoyl-CoA hydratase / 3-hydroxybutyryl-CoA epimerase: fadJ; 3-hydroxyacyl-CoA dehydrogenase / enoyl-CoA hydratase / 3-hydroxybutyryl-CoA epimerase / enoyl-CoA isomerase: fadB.
15) (S)-Hydroxydecanoyl-CoA <=> 3-Oxodecanoyl-CoA. Reaction R04743. No gene is listed for this step.
16) 3-Oxodecanoyl-CoA <=> Octanoyl-CoA + Acetyl-CoA. Octanoyl-CoA + Acetyl-CoA <=> CoA + 3-Oxodecanoyl-CoA (R03778, EC 2.3.1.16). Catalysed by acetyl-CoA acyltransferase: fadI, fadA.
17) Octanoyl-CoA => trans-Oct-2-enoyl-CoA. Octanoyl-CoA + FAD <=> trans-Oct-2-enoyl-CoA + FADH2 (R03777, EC 1.3.99.-). Catalysed by acyl-CoA dehydrogenase: fadE.
18) trans-Oct-2-enoyl-CoA <=> (S)-3-Hydroxyoctanoyl-CoA. (S)-3-Hydroxyoctanoyl-CoA <=> trans-Oct-2-enoyl-CoA + H2O (R04746, EC 4.2.1.17). Catalysed by enoyl-CoA hydratase: LI86_14255; 3-hydroxyacyl-CoA dehydrogenase / enoyl-CoA hydratase / 3-hydroxybutyryl-CoA epimerase: fadJ; 3-hydroxyacyl-CoA dehydrogenase / enoyl-CoA hydratase / 3-hydroxybutyryl-CoA epimerase / enoyl-CoA isomerase: fadB.
19) (S)-3-Hydroxyoctanoyl-CoA <=> 3-Oxooctanoyl-CoA. (S)-3-Hydroxyoctanoyl-CoA + NAD+ <=> 3-Oxooctanoyl-CoA + NADH + H+ (R04745, EC 1.1.1.35). Catalysed by 3-hydroxyacyl-CoA dehydrogenase / enoyl-CoA hydratase / 3-hydroxybutyryl-CoA epimerase: fadJ; 3-hydroxyacyl-CoA dehydrogenase / enoyl-CoA hydratase / 3-hydroxybutyryl-CoA epimerase / enoyl-CoA isomerase: fadB.
20) 3-Oxooctanoyl-CoA <=> Hexanoyl-CoA + Acetyl-CoA. Hexanoyl-CoA + Acetyl-CoA <=> CoA + 3-Oxooctanoyl-CoA (R04747, EC 2.3.1.16). Catalysed by acetyl-CoA acyltransferase: fadI, fadA.
21) Hexanoyl-CoA => trans-Hex-2-enoyl-CoA. Hexanoyl-CoA + FAD <=> trans-Hex-2-enoyl-CoA + FADH2 (R04751, EC 1.3.99.-). Catalysed by acyl-CoA dehydrogenase: fadE.
22) trans-Hex-2-enoyl-CoA <=> (S)-Hydroxyhexanoyl-CoA. (S)-Hydroxyhexanoyl-CoA <=> trans-Hex-2-enoyl-CoA + H2O (R04749, EC 4.2.1.17). Catalysed by enoyl-CoA hydratase: LI86_14255; 3-hydroxyacyl-CoA dehydrogenase / enoyl-CoA hydratase / 3-hydroxybutyryl-CoA epimerase: fadJ; 3-hydroxyacyl-CoA dehydrogenase / enoyl-CoA hydratase / 3-hydroxybutyryl-CoA epimerase / enoyl-CoA isomerase: fadB.
23) (S)-Hydroxyhexanoyl-CoA <=> 3-Oxohexanoyl-CoA. (S)-Hydroxyhexanoyl-CoA + NAD+ <=> 3-Oxohexanoyl-CoA + NADH + H+ (R04748, EC 1.1.1.35). Catalysed by 3-hydroxyacyl-CoA dehydrogenase / enoyl-CoA hydratase / 3-hydroxybutyryl-CoA epimerase: fadJ; 3-hydroxyacyl-CoA dehydrogenase / enoyl-CoA hydratase / 3-hydroxybutyryl-CoA epimerase / enoyl-CoA isomerase: fadB.
24) 3-Oxohexanoyl-CoA <=> Butanoyl-CoA + Acetyl-CoA. Acetyl-CoA + Butanoyl-CoA <=> CoA + 3-Oxohexanoyl-CoA (R01177, EC 2.3.1.16, 2.3.1.9). Catalysed by acetyl-CoA C-acetyltransferase: LI86_04775, LI86_11100, LI86_13015; acetyl-CoA acyltransferase: fadI, fadA.
25) Butanoyl-CoA <=> Crotonoyl-CoA. Butanoyl-CoA + FAD <=> FADH2 + Crotonoyl-CoA (R01175, EC 1.3.99.-). Catalysed by acyl-CoA dehydrogenase: fadE.
26) Crotonoyl-CoA <=> (S)-3-Hydroxybutanoyl-CoA. (S)-3-Hydroxybutanoyl-CoA <=> Crotonoyl-CoA + H2O (R03026, EC 4.2.1.17). Catalysed by enoyl-CoA hydratase: LI86_14255; 3-hydroxyacyl-CoA dehydrogenase / enoyl-CoA hydratase / 3-hydroxybutyryl-CoA epimerase: fadJ; 3-hydroxyacyl-CoA dehydrogenase / enoyl-CoA hydratase / 3-hydroxybutyryl-CoA epimerase / enoyl-CoA isomerase: fadB.
27) (S)-3-Hydroxybutanoyl-CoA <=> Acetoacetyl-CoA. (S)-3-Hydroxybutanoyl-CoA + NAD+ <=> Acetoacetyl-CoA + NADH + H+ (R01975, EC 1.1.1.35). Catalysed by 3-hydroxyacyl-CoA dehydrogenase / enoyl-CoA hydratase / 3-hydroxybutyryl-CoA epimerase: fadJ; 3-hydroxyacyl-CoA dehydrogenase / enoyl-CoA hydratase / 3-hydroxybutyryl-CoA epimerase / enoyl-CoA isomerase: fadB.
28) Acetoacetyl-CoA <=> Acetyl-CoA. 2 Acetyl-CoA <=> CoA + Acetoacetyl-CoA (R00238, EC 2.3.1.16, 2.3.1.9). Catalysed by acetyl-CoA C-acetyltransferase: LI86_04775, LI86_11100, LI86_13015; acetyl-CoA acyltransferase: fadI, fadA.

[Fatty acid biosynthesis, initiation (module M00082, complete in this genome)]
1) Acetyl-CoA => Malonyl-CoA. ATP + Acetyl-CoA + HCO3- <=> ADP + Orthophosphate + Malonyl-CoA (R00742, EC 6.4.1.2). Catalysed by acetyl-CoA carboxylase, biotin carboxylase subunit: LI86_02430; acetyl-CoA carboxylase carboxyl transferase subunit alpha: LI86_21695; acetyl-CoA carboxylase carboxyl transferase subunit beta: LI86_07535; acetyl-CoA carboxylase biotin carboxyl carrier protein: LI86_02435.
2) Malonyl-CoA => Malonyl-[acyl-carrier protein]. Malonyl-CoA + Acyl-carrier protein <=> CoA + Malonyl-[acyl-carrier protein] (R01626, EC 2.3.1.39). Catalysed by [acyl-carrier-protein] S-malonyltransferase: LI86_16620.
3) From the substrate of step 1: Acetyl-CoA => Acetyl-[acyl-carrier protein]. Reaction R01624. No gene is listed for this step.
4) Acetyl-[acyl-carrier protein] + Malonyl-[acyl-carrier protein] => Acetoacetyl-[acp]. Reaction R04355 (LI86_07500, LI86_12565, LI86_16605), as in step 1 of module M00083.
  Alternative to steps 3-4: Acetyl-CoA + Malonyl-[acyl-carrier protein] => Acetoacetyl-[acp]. Acetyl-CoA + Malonyl-[acyl-carrier protein] <=> Acetoacetyl-[acp] + CoA + CO2 (R10707, EC 2.3.1.180). Catalysed by 3-oxoacyl-[acyl-carrier-protein] synthase III: LI86_16625.

[Further reactions]
  Hexadecanoic acid => Palmitoyl-CoA. ATP + Hexadecanoic acid + CoA <=> AMP + Palmitoyl-CoA + Diphosphate (R01280, EC 6.2.1.3). Catalysed by long-chain-fatty-acid---CoA ligase: LI86_09670.
  Hexadecanoyl-[acp] => 3-Oxostearoyl-[acp]. Hexadecanoyl-[acp] + Malonyl-[acyl-carrier protein] <=> 3-Oxostearoyl-[acp] + Acyl-carrier protein + CO2 (R07762, EC 2.3.1.179, 2.3.1.41). Catalysed by 3-oxoacyl-[acyl-carrier-protein] synthase I: LI86_07500; 3-oxoacyl-[acyl-carrier-protein] synthase II: LI86_12565, LI86_16605.
  3-Oxostearoyl-[acp] => (3R)-3-Hydroxyoctadecanoyl-[acyl-carrier protein]. 3-Oxostearoyl-[acp] + NADPH + H+ <=> (3R)-3-Hydroxyoctadecanoyl-[acyl-carrier protein] + NADP+ (R07763, EC 1.1.1.100). Catalysed by 3-oxoacyl-[acyl-carrier protein] reductase: LI86_13010, fabG, LI86_19005, LI86_21360.
  (3R)-3-Hydroxyoctadecanoyl-[acyl-carrier protein] => (2E)-Octadecenoyl-[acp]. (3R)-3-Hydroxyoctadecanoyl-[acyl-carrier protein] <=> (2E)-Octadecenoyl-[acp] + H2O (R07764, EC 2.3.1.-, 4.2.1.-). Catalysed by 3-hydroxyacyl-[acyl-carrier-protein] dehydratase: LI86_21720.
  (2E)-Octadecenoyl-[acp] => Octadecanoyl-[acyl-carrier protein]. (2E)-Octadecenoyl-[acp] + NADH + H+ <=> Octadecanoyl-[acyl-carrier protein] + NAD+ (R07765, EC 1.3.1.9). Catalysed by enoyl-[acyl-carrier protein] reductase I: LI86_15540.

[Modules complete in this genome]
  beta-Oxidation, acyl-CoA synthesis (M00086)
  Fatty acid biosynthesis, initiation (M00082)
  Fatty acid biosynthesis, elongation (M00083)
  beta-Oxidation (M00087)
